L-rhamnose degradation I in Blautia producta
Subsystem of YL58 (AGStecher/OMM12-Resource), a genome-scale metabolic model of Blautia producta. It holds 7 reactions and 4 genes.

reaction | equation | compartment | EC | gene rule | PMID
ATP:L-xylulose 1-phosphotransferase | ATP + L-Lyxulose => H+ + ADP + L-Xylulose 1-phosphate | cytosol | 2.7.1.5 | QQQ94310_1 or QQQ94582_1 | -
L-xylulose 1-phosphate glycolaldehyde-lyase (glycerone-phosphate-forming) | L-Xylulose 1-phosphate <=> Glycerone-phosphate + Glycolaldehyde | cytosol | 4.1.2.19 | QQQ94580_1 | -
L-Rhamnulose-1-phosphate lactaldehyde-lyase | L-Rhamnulose 1-phosphate <=> Glycerone-phosphate + L-Lactaldehyde | cytosol | 4.1.2.19 | QQQ94580_1 | -
L-Rhamnose ketol-isomerase | L-Rhamnose <=> L-Rhamnulose | cytosol | 5.3.1.14 | QQQ94581_1 | -
ATP:L-rhamnulose 1-phosphotransferase | ATP + L-Rhamnulose => H+ + ADP + L-Rhamnulose 1-phosphate | cytosol | 2.7.1.5 | QQQ94310_1 or QQQ94582_1 | -
L-Rhamnose ketol-isomerase | beta-L-Rhamnose <=> L-Rhamnulose | cytosol | 5.3.1.14 | QQQ94581_1 | -
L-Rhamnose ketol-isomerase | alpha-L-Rhamnose <=> L-Rhamnulose | cytosol | 5.3.1.14 | QQQ94581_1 | -

Genes: QQQ94580_1, QQQ94310_1, QQQ94582_1, QQQ94581_1